Cardiolipin Biosynthesis CL(14:1(9Z)/18:1(9Z)/18:1(11Z)/22:1(9Z)) (SMP0010481, PW011339)

Organism: Saccharomyces cerevisiae
Category: Metabolic

Reactions and transport:
1. Hydrogen Ion + Glycerone phosphate + NADPH => NADP + Glycerol 3-phosphate
2. (2E)-Hexadecenoyl-CoA + Glycerol 3-phosphate => Coenzyme A + 1-palmitoylglycerol 3-phosphate; catalyst: Glycerol-3-phosphate O-acyltransferase (GPT2, SCT1)
3. Palmityl-CoA + 1-palmitoylglycerol 3-phosphate => Coenzyme A + PA(14:1(9Z)/18:1(9Z)); catalyst: oleoyl-CoA: lysophosphatidate acyltransferase (LOA1, ALE1, TGL4, SLC1, TGL5)
4. Transport: PA(14:1(9Z)/18:1(9Z)) [Endoplasmic Reticulum] => PA(14:1(9Z)/18:1(9Z)) [Mitochondrial Outer Membrane]; transporter: ERMES COMPLEX (MMM1, MDM12, MDM10, MDM34)
5. Transport: PA(14:1(9Z)/18:1(9Z)) [Mitochondrial Outer Membrane] => PA(14:1(9Z)/18:1(9Z)) [Inner Membrane]; transporter: Ups1/Mdm35p heterodimer (UPS1, MDM35)
6. Cytidine triphosphate + PA(14:1(9Z)/18:1(9Z)) + Hydrogen Ion => CDP-DG(14:1(9Z)/18:1(9Z)) + Pyrophosphate; catalyst: Phosphatidate cytidylyltransferase (CDS1, TAM41); EC 2.7.7.41
7. CDP-DG(14:1(9Z)/18:1(9Z)) + Glycerol 3-phosphate => Cytidine monophosphate + PGP(14:1(9Z)/18:1(9Z)) + Hydrogen Ion; catalyst: CDP-diacylglycerol--glycerol-3-phosphate 3-phosphatidyltransferase (PGS1); EC 2.7.8.5
8. Water + PGP(14:1(9Z)/18:1(9Z)) => PG(14:1(9Z)/18:1(9Z)) + Phosphate; catalyst: Phosphatidylglycerophosphatase GEP4, mitochondrial (GEP4); EC 3.1.3.27
9. CDP-DG(18:1(11Z)/22:1(9Z)) + PG(14:1(9Z)/18:1(9Z)) => Cytidine monophosphate + Hydrogen Ion + CL(14:1(9Z)/18:1(9Z)/18:1(11Z)/22:1(9Z)); catalyst: Cardiolipin synthase (CMP-forming) (CRD1); EC 2.7.8.41
10. CL(14:1(9Z)/18:1(9Z)/18:1(11Z)/22:1(9Z)) => CL(14:1(9Z)/18:1(9Z)/18:1(11Z)/22:1(9Z)) (the change is not specified)
11. CL(14:1(9Z)/18:1(9Z)/18:1(11Z)/22:1(9Z)) => 1-MLCL(0:0/16:0/16:0/16:0); catalyst: lipase Cldp1 (CENPK1137D_3078)
12. 1-MLCL(0:0/16:0/16:0/16:0) => 2-MLCL(16:0/16:0/16:0/0:0)
13. 2-MLCL(16:0/16:0/16:0/0:0) => 2-MLCL(16:0/16:0/16:0/0:0) (the change is not specified)
14. 2-MLCL(16:0/16:0/16:0/0:0) => CL(14:1(9Z)/18:1(9Z)/18:1(11Z)/22:1(9Z)); catalyst: transacylase Taz1p (CENPK1137D_1833)

Proteins:
Glycerol-3-phosphate O-acyltransferase 2 (GPT2, P36148); Glycerol-3-phosphate O-acyltransferase 1 (SCT1, P32784); acyl-CoA:lyso-phospholipid acyltransferase (ALE1, Q08548); Probable 1-acyl-sn-glycerol-3-phosphate acyltransferase (SLC1, P33333); Lipase 4 (TGL4, P36165); Lysophosphatidic acid:oleoyl-CoA acyltransferase 1 (LOA1, Q06508); Lipase 5 (TGL5, Q12043); CDP-diacylglycerol--glycerol-3-phosphate 3-phosphatidyltransferase (PGS1, P25578); Phosphatidate cytidylyltransferase, mitochondrial (TAM41, P53230); Phosphatidylglycerophosphatase GEP4, mitochondrial (GEP4, P38812); Protein UPS1, mitochondrial (UPS1, Q05776); Mitochondrial distribution and morphology protein 34 (MDM34, P53083); Phosphatidate cytidylyltransferase (CDS1, P38221); Mitochondrial distribution and morphology protein 35 (MDM35, O60200); Maintenance of mitochondrial morphology protein 1 (MMM1, P41800); Mitochondrial distribution and morphology protein 10 (MDM10, P18409); Mitochondrial distribution and morphology protein 12 (MDM12, Q92328); Cardiolipin synthase (CMP-forming) (CRD1, Q07560); lipase Cldp1 (CENPK1137D_3078, N1P9W4); transacylase Taz1p (CENPK1137D_1833, N1NWI7)

Metabolites:
(2E)-Hexadecenoyl-CoA; 1-MLCL(0:0/16:0/16:0/16:0); 1-palmitoylglycerol 3-phosphate; 2-MLCL(16:0/16:0/16:0/0:0); CDP-DG(14:1(9Z)/18:1(9Z)); CDP-DG(18:1(11Z)/22:1(9Z)); CL(14:1(9Z)/18:1(9Z)/18:1(11Z)/22:1(9Z)); Coenzyme A; Cytidine monophosphate; Cytidine triphosphate; Glycerol 3-phosphate; Glycerone phosphate; Hydrogen Ion; NADP; NADPH; PA(14:1(9Z)/18:1(9Z)); PG(14:1(9Z)/18:1(9Z)); PGP(14:1(9Z)/18:1(9Z)); Palmityl-CoA; Phosphate; Pyrophosphate; Water

Description:
The biosynthesis of cardiolipin (CL) begins in the endoplasmic reticulum. Glycerone phosphate interacts with an NADPH resulting in the release of NADP and glycerol 3-phosphate. Glycerol 3-phosphate reacts with glycerol-3-phosphate O-acyltransferase resulting in the release of 1-acyl-sn-glycerol 3-phosphate (lysophosphatidic acid or LysoPA). The resulting compound reacts with an acyl-CoA via lysophosphatidate acyltransferase, resulting in the release of a phosphatidic acid (PA or 1,2-diacyl-sn-glycerol 3-phosphate). Phosphatidic acid is transported to the mitochondrial outer membrane. Once in, it gets transported into the mitochondrial inner membrane. The phosphatidic acid reacts with cytidine triphosphate through a phosphatidate cytidyltransferase resulting in the release of a CDP-diacylglycerol (CDP-DG). The resulting compound reacts with a glycerol 3-phosphate through a CDP-diacylglycerol-glycerol-3-phosphate 3-phosphatidyltransferase resulting in the release of cytidine monophosphate and phosphatidylglycerophosphate (PGP). PGP reacts with phosphatidylglycerophosphatase GEP4 resulting in the release of phosphatidylglycerol (PG). PG reacts with a CDP-DG through a cardiolipin synthase resulting in the release of CL and cytidine monophosphate. Cardiolipin remodelling begins with the removal of an acyl chain to form 1-monolysocardiolipin (1-MLCL) via the lipase Cld1p. This is followed by the enzyme Taz1p transferring an acyl chain from a phospholipid (e.g. phosphatidylcholine) to reform cardiolipin.